One subsystem of model_modified (SysBioChalmers/EnzymeConstrained_humanModels), a genome-scale metabolic model of Homo sapiens: 11 reactions and 12 genes.

- glucosaminyl-acylphosphatidylinositol + 0.1 Dolichyl Phosphate D-Mannose, Human Uterine Homolog => H+ + mgacpail heparan sulfate + 0.1 Dolichyl Phosphate in the endoplasmic reticulum. Glcn-Acylpi Mannosyltransferase, Endoplasmic Reticulum (EC 1.1.1.44), encoded by PIGM and PIGX. PMID 11226175, 15635094.
- mgacpail heparan sulfate + 0.1 Dolichyl Phosphate D-Mannose, Human Uterine Homolog => H+ + m2gacpail heparan sulfate + 0.1 Dolichyl Phosphate in the endoplasmic reticulum. H2 Mannosyltransferase, Endoplasmic Reticulum (EC 4.6.1.2), encoded by PIGV. PMID 15623507.
- m2gacpail heparan sulfate + 0.1 Dolichyl Phosphate D-Mannose, Human Uterine Homolog => H+ + m3gacpail heparan sulfate + 0.1 Dolichyl Phosphate in the endoplasmic reticulum. H3 Mannosyltransferase, Endoplasmic Reticulum, encoded by PIGB. PMID 8861954.
- emgacpail heparan sulfate + 0.1 Dolichyl Phosphate D-Mannose, Human Uterine Homolog => H+ + memgacpail heparan sulfate + 0.1 Dolichyl Phosphate in the endoplasmic reticulum. H5 Mannosyltransferase, Endoplasmic Reticulum, encoded by PIGV. PMID 15623507.
- memgacpail heparan sulfate + 0.1 Dolichyl Phosphate D-Mannose, Human Uterine Homolog => H+ + m2emgacpail heparan sulfate + 0.1 Dolichyl Phosphate in the endoplasmic reticulum. B Mannosyltransferase, Endoplasmic Reticulum, encoded by PIGB. PMID 8861954.
- m2emgacpail heparan sulfate + 0.1 Dolichyl Phosphate D-Mannose, Human Uterine Homolog => H+ + m3emgacpail heparan sulfate + 0.1 Dolichyl Phosphate in the endoplasmic reticulum. H6 Mannosyltransferase, Endoplasmic Reticulum, encoded by PIGZ. PMID 15208306.
- em2emgacpail heparan sulfate + 0.1 Dolichyl Phosphate D-Mannose, Human Uterine Homolog => H+ + mem2emgacpail heparan sulfate + 0.1 Dolichyl Phosphate in the endoplasmic reticulum. H7 Mannosyltransferase, Endoplasmic Reticulum, encoded by PIGZ. PMID 15208306.
- H2O + phosphatidylinositol-4,5-bisphosphate <=> Pi + 1-phosphatidyl-1D-myo-inositol-5-phosphate in the mitochondria. Phosphatidylinositol-3,4-Bisphosphate 4-Phosphatase (EC 3.1.3.66), encoded by OXSM. PMID 11756679, 7556092, 7567999, 9295334, 9356448.
- ATP + 1-phosphatidyl-1D-myo-inositol-5-phosphate => ADP + H+ + phosphatidylinositol-4,5-bisphosphate in the mitochondria. 1-Phosphatidylinositol 4-Kinase (EC 2.7.1.67), encoded by PI4KB or PI4KA. PMID 10358929, 11493657, 7961848, 9211928.
- ATP + phosphatidylinositol-3,5-bisphosphate => ADP + H+ + phosphatidylinositol-3,4,5-trisphosphate in the endoplasmic reticulum. 1-Phosphatidylinositol-4-Phosphate 5-Kinase (EC 2.7.1.68), encoded by PIP4K2A or PIP4K2C or PIP4K2B. PMID 10231032, 10358929, 11493657, 9211928.
- H2O + phosphatidylinositol-3,4,5-trisphosphate <=> phosphatidylinositol-3,5-bisphosphate + Pi in the endoplasmic reticulum. Phosphatidylinositol-3,4,5-Trisphosphate 3-Phosphatase (EC 3.1.3.67), encoded by TPTE2. PMID 7556092.

Subsystem: Phosphatidylinositol phosphate metabolism